Pantoea_sp_OXWO6B1 (RamanLab/Metabolic-Modelling-of-the-ISS-Microbiome): Porphyrin and chlorophyll metabolism
Organism: Pantoea sp. OXWO6B1
25 reactions.
The model file names no subsystems; reactions are grouped by the subsystem or pathway that their identifiers have in BiGG, VMH, KEGG or MetaCyc, so a group may be only a fragment of its pathway.

1. Precorrin 8X 11,12-methylmutase (rxn03512_c0), EC 5.4.99.61, 5.4.1.2
   Hydrogenobyrinate -> 3 H+ + Precorrin 8  (cytosol)

2. S-Adenosyl-L-methionine:1-precorrin-6Y C5,15-methyltransferase (C-12-decarboxylating) (rxn03491_c0), EC 2.1.1.132
   2 H+ + CO2 + Precorrin 8 + 2 S-Adenosyl-homocysteine -> Precorrin 6B + 2 S-Adenosyl-L-methionine  (cytosol)

3. S-Adenosyl-L-methionine:uroporphyrin-III C-methyltransferase (rxn02287_c0), EC 2.1.1.107
   2 S-Adenosyl-L-methionine + UroporphyrinogenIII -> 2 S-Adenosyl-homocysteine + Precorrin 2 + H+  (cytosol)

4. S-Adenosyl-L-methionine:precorrin-3B C17-methyltransferase (rxn03513_c0), EC 2.1.1.131
   Precorrin 4 + S-Adenosyl-homocysteine + 2 H+ -> S-Adenosyl-L-methionine + Precorrin 3B  (cytosol)

5. S-Adenosyl-L-methionine:precorrin-4 C20-methyltransferase (rxn02775_c0), EC 2.1.1.130
   S-Adenosyl-homocysteine + Precorrin 3A + H+ -> S-Adenosyl-L-methionine + Precorrin 2  (cytosol)

6. S-Adenosyl-L-methionine:uroporphyrin-III C-methyltransferase (rxn02774_c0), EC 1.3.1.76
   NAD + Precorrin 2 -> Sirohydrochlorin + 2 H+ + NADH  (cytosol)

7. S-Adenosyl-L-methionine:uroporphyrin-III C-methyltransferase (rxn02056_c0), EC 4.99.1.4
   Fe2+ + Sirohydrochlorin -> Siroheme + 2 H+  (cytosol)

8. Precorrin 5 <=> Precorrin 6X (rxn03534_c0), EC 2.1.1.152
   Acetate + S-Adenosyl-homocysteine + Precorrin 6A + 2 H+ -> S-Adenosyl-L-methionine + H2O + Precorrin 5  (cytosol)

9. S-adenosyl-L-methionine:precorrin-4 C11 methyltransferase (rxn03514_c0), EC 2.1.1.133
   S-Adenosyl-homocysteine + Precorrin 5 + H+ -> S-Adenosyl-L-methionine + Precorrin 4  (cytosol)

10. precorrin-6Y:NADP+ oxidoreductase (rxn03492_c0), EC 1.3.1.54
   Precorrin 6B + NADP -> H+ + NADPH + Precorrin 6A  (cytosol)

11. protoheme ferro-lyase (protoporphyrin-forming) (rxn00224_c0), EC 4.99.1.1
   2 H+ + Heme -> Protoporphyrin + Fe2+  (cytosol)

12. Protoporphyrinogen-IX:oxygen oxidoreductase (rxn02304_c0), EC 1.3.3.4
   6 H2O + 2 Protoporphyrin -> 3 O2 + 2 ProtoporphyrinogenIX  (cytosol)

13. Coproporphyrinogen:oxygen oxidoreductase(decarboxylating) (rxn02303_c0), EC 1.3.3.3
   ProtoporphyrinogenIX + 2 CO2 + 2 H2O -> O2 + 2 H+ + CoproporphyrinogenIII  (cytosol)

14. Uroporphyrinogen-III carboxy-lyase (rxn02288_c0), EC 4.1.1.37
   CoproporphyrinogenIII + 4 CO2 -> UroporphyrinogenIII + 4 H+  (cytosol)

15. ATP:cobinamide Cobeta-adenosyltransferase (rxn05029_c0), EC 2.5.1.17
   H+ + Cobinamide + ATP -> Adenosyl cobinamide + Triphosphate  (cytosol)

16. ATP:cob(I)yrinic acid-a,c-diamide Cobeta-adenosyltransferase (rxn03535_c0), EC 2.5.1.17
   Adenosyl cobyrinate diamide + Triphosphate -> ATP + H+ + Cob(I)yrinate diamide  (cytosol)

17. adenosylcobyric acid:(R)-1-aminopropan-2-ol ligase (ADP-forming) (rxn05054_c0), EC 6.3.1.10
   ADP + Phosphate + H+ + Adenosyl cobinamide -> ATP + Adenosylcobyric acid + 1-Aminopropan-2-ol  (cytosol)

18. adenosylcobyric acid synthase (glutamine-hydrolysing) (rxn03540_c0), EC 6.3.5.10
   Adenosylcobyric acid + 4 ADP + 4 H+ + 4 L-Glutamate + 4 Phosphate -> 4 ATP + Adenosyl cobyrinate diamide + 4 L-Glutamine + 4 H2O  (cytosol)

19. Adenosyl cobinamide kinase (rxn03536_c0), EC 2.7.1.156
   ATP + Adenosyl cobinamide -> Adenosyl cobinamide phosphate + ADP + H+  (cytosol)

20. Adenosyl cobinamide phosphate guanyltransferase (rxn03537_c0), EC 2.7.7.62
   Adenosyl cobinamide phosphate + GTP -> H+ + Adenosylcobinamide-GDP + PPi  (cytosol)

21. Adenosylcobalamin 5'-phosphate synthase (rxn03538_c0), EC 2.7.8.26
   Adenosylcobinamide-GDP + alpha-Ribazole -> Calomide + GMP + H+  (cytosol)

22. Nicotinate-nucleotide:dimethylbenzimidazole phospho-D-ribosyltransferase (rxn02897_c0), EC 2.4.2.21
   Dimethylbenzimidazole + Nicotinate ribonucleotide -> H+ + Niacin + alpha-Ribazole 5'-phosphate  (cytosol)

23. alpha-ribazole 5-phosphate phosphatase (rxn03150_c0), EC 3.1.3.73
   alpha-Ribazole 5'-phosphate + H2O -> Phosphate + alpha-Ribazole  (cytosol)

24. hydrogenobyrinic-acid-a,c-diamide:cobalt cobalt-ligase (ADP-forming) (rxn10476_c0), EC 6.6.1.2
   2 H+ + ADP + Cob(II)yrinate diamide + Phosphate -> Hydrogenobyrinate diamide + Co2+ + ATP + H2O  (cytosol)

25. Fe(II):oxygen oxidoreductase (rxn00056_c0), EC 1.16.3.1
   4 fe3 + 2 H2O -> 4 H+ + O2 + 4 Fe2+  (cytosol)